One subsystem of Lactobacillus buchneri NRRL B-30929 (Tjmoutinho/Lactobacillus), a genome-scale metabolic model of Lentilactobacillus buchneri NRRL B-30929: 13 reactions and 16 genes.
The model file names no subsystems; reactions are grouped by the subsystem or pathway that their identifiers have in BiGG, VMH, KEGG or MetaCyc, so a group may be only a fragment of its pathway.

- H2O + NADP + 4-Oxobutanoate => NADPH + Succinate + 2 H+ in the cytosol. Succinate-semialdehyde:NADP+ oxidoreductase (EC 1.2.1.16, 1.2.1.79), encoded by 511437_._3_._peg_._424.
- H2O + N-Acetyl-L-aspartate <=> Acetate + L-Aspartate in the cytosol. N-Acetyl-L-aspartate amidohydrolase (EC 3.5.1.15), encoded by 511437_._3_._peg_._1370.
- H2O + ATP + L-Aspartate + L-Glutamine => PPi + AMP + L-Glutamate + 2 H+ + L-Asparagine in the cytosol. L-aspartate:L-glutamine amido-ligase (AMP-forming) (EC 6.3.5.4), encoded by 511437_._3_._peg_._1330.
- ATP + NH3 + L-Glutamate => ADP + Phosphate + L-Glutamine + H+ in the cytosol. L-Glutamate:ammonia ligase (ADP-forming) (EC 6.3.1.2), encoded by 511437_._3_._peg_._1251.
- H2O + NADP + L-Glutamate <=> NADPH + NH3 + 2-Oxoglutarate + H+ in the cytosol. L-Glutamate:NADP+ oxidoreductase (deaminating) (EC 1.4.1.3, 1.4.1.4), encoded by 511437_._3_._peg_._242.
- 2-Oxoglutarate + L-Aspartate <=> L-Glutamate + Oxaloacetate in the cytosol. L-Aspartate:2-oxoglutarate aminotransferase (EC 2.6.1.1), encoded by 511437_._3_._peg_._1162 or 511437_._3_._peg_._2077 or 511437_._3_._peg_._234 or 511437_._3_._peg_._399 or 511437_._3_._peg_._720.
- L-Glutamate + H+ => CO2 + GABA in the cytosol. L-glutamate 1-carboxy-lyase (4-aminobutanoate-forming) (EC 4.1.1.15), encoded by 511437_._3_._peg_._162.
- H2O + L-Asparagine => NH3 + L-Aspartate in the cytosol. L-Asparagine amidohydrolase (EC 3.5.1.1, 3.5.1.38), encoded by 511437_._3_._peg_._2064.
- ATP + L-Aspartate + Citrulline <=> PPi + AMP + 2 H+ + L-Argininosuccinate in the cytosol. L-Citrulline:L-aspartate ligase (AMP-forming) (EC 6.3.4.5), encoded by 511437_._3_._peg_._848.
- L-Argininosuccinate <=> L-Arginine + Fumarate in the cytosol. 2-(Nomega-L-arginino)succinate arginine-lyase (fumarate-forming) (EC 4.3.2.1), encoded by 511437_._3_._peg_._849.
- L-Aspartate <=> NH3 + Fumarate in the cytosol. L-Aspartate ammonia-lyase (EC 3.5.1.38, 4.3.1.1), encoded by 511437_._3_._peg_._889.
- H2O + NAD + 4-Oxobutanoate => NADH + Succinate + 2 H+ in the cytosol. Succinate-semialdehyde:NAD+ oxidoreductase (EC 1.2.1.16, 1.2.1.24), encoded by 511437_._3_._peg_._424.
- H2O + 2 ATP + CO2 + NH3 <=> 2 ADP + Phosphate + 3 H+ + Carbamoylphosphate in the cytosol. Carbon-dioxide:ammonia ligase (ADP-forming,carbamate-phosphorylating) (EC 6.3.4.16, 6.3.4.16-), encoded by 511437_._3_._peg_._1674.

Genes: 511437_._3_._peg_._424, 511437_._3_._peg_._1330, 511437_._3_._peg_._849, 511437_._3_._peg_._1370, 511437_._3_._peg_._1251, 511437_._3_._peg_._1674, 511437_._3_._peg_._242, 511437_._3_._peg_._1162, 511437_._3_._peg_._2077, 511437_._3_._peg_._234, 511437_._3_._peg_._399, 511437_._3_._peg_._720, 511437_._3_._peg_._162, 511437_._3_._peg_._848, 511437_._3_._peg_._2064, 511437_._3_._peg_._889

Subsystem: Alanine, aspartate and glutamate metabolism